Histidine metabolism in an organism or community that the file does not name
Subsystem of CS_bin_19_pep (JianfengLiu1/Biohydrogen_GEMs_iMeta), a genome-scale metabolic model of an organism or community that the file does not name. It holds 11 reactions and 4 genes.
The model file names no subsystems; reactions are grouped by the subsystem or pathway that their identifiers have in BiGG, VMH, KEGG or MetaCyc, so a group may be only a fragment of its pathway.

- ATP + Alpha-D-Ribose 5-phosphate <-> AMP + H+ + 5-Phospho-alpha-D-ribose 1-diphosphate in the cytosol. Phosphoribosylpyrophosphate synthetase (EC 2.7.6.1), encoded by CS_bin_19_GM001343. MetaNetX MNXR103215.
- ATP + 5-Phospho-alpha-D-ribose 1-diphosphate -> 1-(5-Phosphoribosyl)-ATP + Diphosphate in the cytosol. ATP phosphoribosyltransferase (EC 2.4.2.17), no gene assigned. Rhea http://identifiers.org/rhea/18473,http://identifiers.org/rhea/18474,http://identifiers.org/rhea/18475,http://identifiers.org/rhea/18476.
- 1-(5-Phosphoribosyl)-5-[(5-phosphoribosylamino)methylideneamino]imidazole-4-carboxamide <-> 5-[(5-phospho-1-deoxyribulos-1-ylamino)methylideneamino]-1-(5-phosphoribosyl)imidazole-4-carboxamide in the cytosol. 1-(5-phosphoribosyl)-5-[(5-phosphoribosylamino)methylideneamino)imidazole-4-carboxamide isomerase (EC 5.3.1.16), no gene assigned. Rhea http://identifiers.org/rhea/15469,http://identifiers.org/rhea/15470,http://identifiers.org/rhea/15471,http://identifiers.org/rhea/15472.
- 5-[(5-phospho-1-deoxyribulos-1-ylamino)methylideneamino]-1-(5-phosphoribosyl)imidazole-4-carboxamide + L-Glutamine -> D-erythro-1-(Imidazol-4-yl)glycerol 3-phosphate + 5-Amino-1-(5-Phospho-D-ribosyl)imidazole-4-carboxamide + L-Glutamate + H+ in the cytosol. Imidazole-glycerol-3-phosphate synthase (EC 2.4.2.-, 4.1.3.-, 4.3.2.), no gene assigned. Rhea http://identifiers.org/rhea/24793,http://identifiers.org/rhea/24794,http://identifiers.org/rhea/24795,http://identifiers.org/rhea/24796.
- 3-(Imidazol-4-yl)-2-oxopropyl phosphate + L-Glutamate -> L-Histidinol phosphate + 2-Oxoglutarate in the cytosol. Histidinol-phosphate transaminase (EC 2.6.1.9), no gene assigned. Rhea http://identifiers.org/rhea/23744,http://identifiers.org/rhea/23745,http://identifiers.org/rhea/23746,http://identifiers.org/rhea/23747.
- H2O + H+ + L-Histidinol phosphate -> L-Histidinol + Phosphate in the cytosol. Histidinol-phosphatase, cytosol (EC 3.1.3.15), no gene assigned. Rhea http://identifiers.org/rhea/14465,http://identifiers.org/rhea/14466,http://identifiers.org/rhea/14467,http://identifiers.org/rhea/14468.
- L-Histidinol + H2O + 2 NAD+ -> 3 H+ + L-Histidine + 2 NADH in the cytosol. Histidinol dehydrogenase (EC 1.1.1.23), no gene assigned. Rhea http://identifiers.org/rhea/20641,http://identifiers.org/rhea/20642,http://identifiers.org/rhea/20643,http://identifiers.org/rhea/20644.
- L-Histidine -> Ammonium + Urocanate in the cytosol. Histidase r (EC 4.3.1.3), encoded by CS_bin_19_GM001023. Rhea 21232, 21233; KEGG R01168; MetaNetX MNXR100639.
- H2O + Urocanate -> 4-Imidazolone-5-propanoate in the cytosol. Urocanase (EC 4.2.1.49), encoded by CS_bin_19_GM001454. Rhea 13101, 13102; KEGG R02914; MetaNetX MNXR105150.
- 4-Imidazolone-5-propanoate + H2O -> N-Formimidoyl-L-glutamate in the cytosol. Imidazolonepropionase (EC 3.5.2.7), no gene assigned. Rhea 23660, 23661; KEGG R02288; MetaNetX MNXR100896.
- N-Formimidoyl-L-glutamate + 5,6,7,8-Tetrahydrofolate -> 5-Formiminotetrahydrofolate + L-Glutamate in the cytosol. Formimidoyltransferase cyclodeaminase (EC 2.1.2.5, 4.3.1.4), encoded by CS_bin_19_GM000989. Rhea 15097, 15098; KEGG R02287; MetaNetX MNXR100281.